Model Exported from COBRA Toolbox (hongzhonglu/yeast_GEM_multi_omics_analysis): Fatty acid biosynthesis
Organism: Saccharomyces cerevisiae S288C
22 reactions and 10 genes.

reaction | equation | compartment | EC | gene rule | PMID
r_0099: acetyl-CoA ACP transacylase | acetyl-CoA + ACP1 <=> acetyl-ACP + CoA | cytoplasm | - | ACP1 | -
r_0109: acetyl-CoA carboxylase, reaction | acetyl-CoA + ATP + bicarbonate => ADP + H+ + malonyl-CoA + phosphate | cytoplasm | - | BPL1 and ACC1 | -
r_2140: fatty-acyl-CoA synthase (n-C16:0CoA) | acetyl-CoA + 21 H+ + 7 malonyl-CoA + 14 NADPH => 7 CO2 + 7 CoA + 7 H2O + 14 NADP(+) + palmitoyl-CoA | cytoplasm | - | FAS1 and FAS2 | -
r_2141: fatty-acyl-CoA synthase (n-C18:0CoA) | acetyl-CoA + 24 H+ + 8 malonyl-CoA + 16 NADPH => 8 CO2 + 8 CoA + 8 H2O + 16 NADP(+) + stearoyl-CoA | cytoplasm | - | FAS1 and FAS2 | -
r_2148: 3-hydroxyacyl-thioester dehydratase (trans-but-2-enoyl-ACP) | 3-hydroxybutanoyl-ACP <=> H2O + trans-but-2-enoyl-ACP | cytoplasm | - | HTD2 | -
r_2149: 3-hydroxyacyl-thioester dehydratase (trans-hex-2-enoyl-ACP) | 3-hydroxyhexanoyl-ACP <=> H2O + trans-hex-2-enoyl-ACP | cytoplasm | - | HTD2 | -
r_2150: 3-hydroxyacyl-thioester dehydratase (trans-oct-2-enoyl-ACP) | 3-hydroxyoctanoyl-ACP <=> H2O + trans-oct-2-enoyl-ACP | cytoplasm | - | HTD2 | -
r_2195: fatty-acid--CoA ligase (tetradecanoate), ER membrane | CoA + ATP + myristate <=> myristoyl-CoA + AMP + diphosphate | cytoplasm | - | FAA4 or FAA1 | -
r_2196: fatty-acid--CoA ligase (hexadecanoate), ER membrane | CoA + ATP + palmitate <=> palmitoyl-CoA + AMP + diphosphate | cytoplasm | - | FAA4 or FAA1 | -
r_2197: fatty-acid--CoA ligase (hexadecenoate), ER membrane | CoA + ATP + palmitoleate <=> palmitoleoyl-CoA(4-) + AMP + diphosphate | cytoplasm | - | FAA4 or FAA1 | -
r_2198: fatty-acid--CoA ligase (octadecanoate), ER membrane | CoA + ATP + stearate <=> stearoyl-CoA + AMP + diphosphate | cytoplasm | - | FAA4 or FAA1 | -
r_2199: fatty-acid--CoA ligase (octadecenoate), ER membrane | CoA + ATP + oleate <=> oleoyl-CoA + AMP + diphosphate | cytoplasm | - | FAA4 or FAA1 | -
r_2201: fatty-acid--CoA ligase (tetradecanoate), lipid particle | CoA + ATP + myristate <=> diphosphate + AMP + myristoyl-CoA | cytoplasm | - | FAA4 or FAA1 | -
r_2202: fatty-acid--CoA ligase (hexadecanoate), lipid particle | CoA + ATP + palmitate <=> diphosphate + AMP + palmitoyl-CoA | cytoplasm | - | FAA4 or FAA1 | -
r_2203: fatty-acid--CoA ligase (hexadecenoate), lipid particle | CoA + ATP + palmitoleate <=> diphosphate + AMP + palmitoleoyl-CoA(4-) | cytoplasm | - | FAA4 or FAA1 | -
r_2204: fatty-acid--CoA ligase (octadecanoate), lipid particle | CoA + ATP + stearate <=> diphosphate + AMP + stearoyl-CoA | cytoplasm | - | FAA4 or FAA1 | -
r_2205: fatty-acid--CoA ligase (octadecenoate), lipid particle | CoA + ATP + oleate <=> diphosphate + AMP + oleoyl-CoA | cytoplasm | - | FAA4 or FAA1 | -
r_2209: fatty-acid--CoA ligase (arachidate), cell envelope | ATP + CoA + arachidate <=> AMP + diphosphate + icosanoyl-CoA | cytoplasm | - | FAA3 | -
r_2210: fatty-acid--CoA ligase (behenate), cell envelope | ATP + CoA + behenate <=> AMP + diphosphate + docosanoyl-CoA | cytoplasm | - | FAA3 | -
r_2211: fatty-acid--CoA ligase (lignoceric acid), cell envelope | ATP + CoA + lignoceric acid <=> AMP + diphosphate + tetracosanoyl-CoA | cytoplasm | - | FAA3 | -
r_2212: fatty-acid--CoA ligase (cerotic acid), cell envelope | ATP + CoA + cerotic acid <=> AMP + diphosphate + hexacosanoyl-CoA | cytoplasm | - | FAA3 | -
r_4584: long-chain-fatty-acid---CoA ligase | ATP + CoA + (9Z,12Z)-octadecadienoate => AMP + diphosphate + trans-2,cis-9-octadecadienoyl-CoA | cytoplasm | - | FAA1 or FAA2 or FAA4 or FAA3 | -

Genes: ACP1, BPL1, ACC1, FAS1, FAS2, HTD2, FAA4, FAA1, FAA3, FAA2